Lactobacillus brevis strain G101 (Tjmoutinho/Lactobacillus): Glyoxylate and dicarboxylate metabolism
Organism: Levilactobacillus brevis
6 reactions and 6 genes.
The model file names no subsystems; reactions are grouped by the subsystem or pathway that their identifiers have in BiGG, VMH, KEGG or MetaCyc, so a group may be only a fragment of its pathway.

1. (R)-Glycerate:NAD+ oxidoreductase (rxn01280_c), EC 1.1.1.60
   NAD + Glycerate <=> NADH + H+ + Tartronate semialdehyde  (cytosol)
   Genes: 1580__SBML_DOTqSBML_DOT__peg_._1756 or 1580__SBML_DOTqSBML_DOT__peg_._1756

2. (R)-Glycerate:NADP+ oxidoreductase (rxn01281_c), EC 1.1.1.60
   NADP + Glycerate <=> NADPH + H+ + Tartronate semialdehyde  (cytosol)
   Genes: 1580__SBML_DOTqSBML_DOT__peg_._1756 or 1580__SBML_DOTqSBML_DOT__peg_._1756

3. Glycolate:NADP+ oxidoreductase (rxn00324_c), EC 1.1.1.26, 1.1.1.79
   NADP + Glycolate <=> NADPH + Glyoxalate + H+  (cytosol)
   Genes: 1580__SBML_DOTqSBML_DOT__peg_._1476 and 1580__SBML_DOTqSBML_DOT__peg_._1476

4. Glycolate:NAD+ oxidoreductase (rxn00512_c), EC 1.1.1.26, 1.1.1.29, 1.1.99.14
   NAD + Glycolate <=> NADH + Glyoxalate + H+  (cytosol)
   Genes: (1580__SBML_DOTqSBML_DOT__peg_._1476 and 1580__SBML_DOTqSBML_DOT__peg_._1476) or 1580__SBML_DOTqSBML_DOT__peg_._1476

5. 4-hydroxy-2-oxoglutarate glyoxylate-lyase (pyruvate-forming) (rxn00328_c), EC 4.1.3.16, 4.1.3.42
   4-Hydroxy-2-oxoglutarate <=> Pyruvate + Glyoxalate  (cytosol)
   Genes: ((1580__SBML_DOTqSBML_DOT__peg_._131 or 1580__SBML_DOTqSBML_DOT__peg_._335) and (1580__SBML_DOTqSBML_DOT__peg_._131 or 1580__SBML_DOTqSBML_DOT__peg_._335)) or (1580__SBML_DOTqSBML_DOT__peg_._131 or 1580__SBML_DOTqSBML_DOT__peg_._335)

6. hydroxypyruvate carboxy-lyase (glycolaldehyde-forming) (rxn01014_c), EC 4.1.1.40
   H+ + Hydroxypyruvate <=> CO2 + Glycolaldehyde  (cytosol)
   Genes: 1580__SBML_DOTqSBML_DOT__peg_._1926 or 1580__SBML_DOTqSBML_DOT__peg_._1927

Genes: 1580__SBML_DOTqSBML_DOT__peg_._1756, 1580__SBML_DOTqSBML_DOT__peg_._1476, 1580__SBML_DOTqSBML_DOT__peg_._131, 1580__SBML_DOTqSBML_DOT__peg_._335, 1580__SBML_DOTqSBML_DOT__peg_._1926, 1580__SBML_DOTqSBML_DOT__peg_._1927